Folate metabolism in Homo sapiens
Subsystem of blankName (saracardoso/Metabolic_Models), a genome-scale metabolic model of Homo sapiens. It holds 62 reactions and 18 genes.

reaction | equation | compartment | EC | gene rule | PMID
MAR03925 | dihydrobiopterin + H+ + NADH <-> NAD+ + tetrahydrobiopterin | cytosol | 1.5.1.34 | QDPR | 7317032
MAR04654 | folate + NADH <-> dihydrofolate + NAD+ | cytosol | 1.5.1.3 | DHFR2 or DHFR | 15153070, 1631094, 6882460
MAR04332 | dihydrofolate + H+ + NADH <-> NAD+ + THF | cytosol | 1.5.1.3 | DHFR2 or DHFR | 15153070, 1631094, 6882460
MAR03972 | formaldehyde + THF -> 5,10-methylene-THF + H2O | cytosol | - | - | - Closed in the default model.
MAR04442 | 5,10-methenyl-THF + NADPH <-> 5,10-methylene-THF + NADP+ | cytosol | 1.5.1.5 | MTHFD1 | 12937168, 14597174, 15033905, 16171773, 23838, 3053686, 8218174
MAR04446 | 5,10-methylene-THF + 2 H+ + NADPH -> 5-methyl-THF + NADP+ | cytosol | 1.5.1.20 | MTHFR | 7920641 Closed in the default model.
MAR04448 | 5,10-methylene-THF + 2 H+ + NADH -> 5-methyl-THF + NAD+ | cytosol | 1.5.1.20 | MTHFR | 1119805, 2383427 Closed in the default model.
MAR08144 | 5,10-methenyl-THF + NADH <-> 5,10-methylene-THF + NAD+ | cytosol | 1.5.1.5 | MTHFD1 | -
MAR04333 | dihydrofolate + H+ + NADPH <-> NADP+ + THF | cytosol | 1.5.1.3 | DHFR2 or DHFR | 15153070, 16171773, 1631094, 6882460, 962851
MAR04338 | ATP + formate + THF -> 10-formyl-THF + ADP + Pi | cytosol | 3.5.4.9, 6.3.4.3 | MTHFD1 | 12024029, 16171773, 3053686
MAR04336 | 10-formyl-THF + H2O + NADP+ -> CO2 + H+ + NADPH + THF | cytosol | 1.5.1.6 | ALDH1L2 or ALDH1L1 | 10204077, 12065246, 2733692, 3196754 Closed in the default model.
MAR08108 | 4 ATP + 4 glutamate + THF -> 4 ADP + 4 H+ + pentaglutamyl-folate(THF) + 4 Pi | cytosol | 6.3.2.17 | FPGS | -
MAR08109 | ATP + glutamate + pentaglutamyl-folate(THF) -> ADP + H+ + hexaglutamyl-folate(THF) + Pi | cytosol | 6.3.2.17 | FPGS | -
MAR08110 | ATP + glutamate + hexaglutamyl-folate(THF) -> ADP + H+ + heptaglutamyl-folate(THF) + Pi | cytosol | 6.3.2.17 | FPGS | -
MAR04503 | 10-formyl-THF + H+ <-> 5,10-methenyl-THF + H2O | cytosol | 3.5.4.9 | MTHFD1 | 12937168, 16171773, 3053686
MAR03929 | 5,10-methenyl-THF + NH3 -> 5-formiminotetrahydrofolate + H+ | cytosol | 4.3.1.4 | FTCD | 10673422, 10773664, 14697341, 15272307, 7050870 Closed in the default model.
MAR07908 | 10-formyl-THF + 4 ATP + 4 glutamate -> 10-formyl-THF-glu(5) + 4 ADP + 4 H+ + 4 Pi | cytosol | 6.3.2.17 | FPGS | -
MAR07910 | 10-formyl-THF-glu(5) + ATP + glutamate -> 10-formyl-THF-glu(6) + ADP + H+ + Pi | cytosol | 6.3.2.17 | FPGS | -
MAR07912 | 10-formyl-THF-glu(6) + ATP + glutamate -> 10-formyl-THF-glu(7) + ADP + H+ + Pi | cytosol | 6.3.2.17 | FPGS | -
MAR04655 | folate + NADPH <-> dihydrofolate + NADP+ | cytosol | 1.5.1.3 | DHFR2 or DHFR | 15153070, 16171773, 1631094, 4396284, 6882460, 962851
MAR08105 | 4 ATP + dihydrofolate + 4 glutamate -> 4 ADP + 4 H+ + pentaglutamyl-folate(DHF) + 4 Pi | cytosol | 6.3.2.17 | FPGS | -
MAR08106 | ATP + glutamate + pentaglutamyl-folate(DHF) -> ADP + H+ + hexaglutamyl-folate(DHF) + Pi | cytosol | 6.3.2.17 | FPGS | -
MAR08107 | ATP + glutamate + hexaglutamyl-folate(DHF) -> ADP + H+ + heptaglutamyl-folate(DHF) + Pi | cytosol | 6.3.2.17 | FPGS | -
MAR04656 | folate + NADPH -> dihydrofolate + NADP+ | mitochondria | 1.5.1.3 | DHFR2 or DHFR | 15153070, 16171773, 1631094, 4396284, 6882460, 962851
MAR04335 | dihydrofolate + H+ + NADPH <-> NADP+ + THF | mitochondria | 1.5.1.3 | DHFR2 or DHFR | 15153070, 16171773, 1631094, 6882460, 962851
MAR03923 | glycine + NAD+ + THF -> 5,10-methylene-THF + CO2 + H+ + NADH + NH3 | mitochondria | 1.8.1.4, 2.1.2.10 | DLD and GCSH and AMT and GLDC | 7916605
MAR04444 | 5,10-methenyl-THF + NADPH <-> 5,10-methylene-THF + NADP+ | mitochondria | 1.5.1.5 | MTHFD2 or MTHFD1 or MTHFD1L | 12937168, 14597174, 15033905, 16171773, 23838, 3053686, 8218174
MAR04340 | ATP + formate + THF -> 10-formyl-THF + ADP + Pi | mitochondria | 3.5.4.9, 6.3.4.3 | MTHFD2 or MTHFD1L or MTHFD2L | 12024029, 16171773, 3053686
MAR04505 | 10-formyl-THF + H+ <-> 5,10-methenyl-THF + H2O | mitochondria | 3.5.4.9 | MTHFD2 or MTHFD1L or MTHFD2L | 12937168, 16171773, 3053686
MAR04440 | 5,10-methenyl-THF + NADH -> 5,10-methylene-THF + NAD+ | mitochondria | 1.5.1.15 | MTHFD2 or MTHFD2L | 12024029, 1392622, 16171773, 3258307, 8218174 Closed in the default model.
MAR04665 | 5,10-methenyl-THF + H2O -> 5-formyl-THF + H+ | mitochondria | 2.1.2.10 | DLD and GCSH and AMT and GLDC | 7916605
MAR04666 | 5-formyl-THF + ATP -> 5,10-methenyl-THF + ADP + Pi | mitochondria | 6.3.3.2 | MTHFS | 12207015, 12764149, 8522195
MAR07909 | 10-formyl-THF + 4 ATP + 4 glutamate -> 10-formyl-THF-glu(5) + 4 ADP + 4 H+ + 4 Pi | mitochondria | 6.3.2.17 | FPGS | -
MAR07911 | 10-formyl-THF-glu(5) + ATP + glutamate -> 10-formyl-THF-glu(6) + ADP + H+ + Pi | mitochondria | 6.3.2.17 | FPGS | -
MAR07913 | 10-formyl-THF-glu(6) + ATP + glutamate -> 10-formyl-THF-glu(7) + ADP + H+ + Pi | mitochondria | 6.3.2.17 | FPGS | -
MAR08115 | 4 ATP + 4 glutamate + THF -> 4 ADP + 4 H+ + pentaglutamyl-folate(THF) + 4 Pi | mitochondria | 6.3.2.17 | FPGS | -
MAR08116 | ATP + glutamate + pentaglutamyl-folate(THF) -> ADP + H+ + hexaglutamyl-folate(THF) + Pi | mitochondria | 6.3.2.17 | FPGS | -
MAR08117 | ATP + glutamate + hexaglutamyl-folate(THF) -> ADP + H+ + heptaglutamyl-folate(THF) + Pi | mitochondria | 6.3.2.17 | FPGS | -
MAR08112 | 4 ATP + dihydrofolate + 4 glutamate -> 4 ADP + 4 H+ + pentaglutamyl-folate(DHF) + 4 Pi | mitochondria | 6.3.2.17 | FPGS | -
MAR08113 | ATP + glutamate + pentaglutamyl-folate(DHF) -> ADP + H+ + hexaglutamyl-folate(DHF) + Pi | mitochondria | 6.3.2.17 | FPGS | -
MAR08114 | ATP + glutamate + hexaglutamyl-folate(DHF) -> ADP + H+ + heptaglutamyl-folate(DHF) + Pi | mitochondria | 6.3.2.17 | FPGS | -
MAR09726 | 5-formyl-THF + glutamate -> H+ + THF + N-formyl-L-glutamate | cytosol | 2.1.2.5 | FTCD | - Closed in the default model.
MAR07922 | 10-formyl-THF-glu(7) + H2O -> 10-formyl-THF-glu(6) + glutamate | extracellular | 3.4.19.9 | GGH | - Closed in the default model.
MAR07921 | 10-formyl-THF-glu(6) + H2O -> 10-formyl-THF-glu(5) + glutamate | extracellular | 3.4.19.9 | GGH | - Closed in the default model.
MAR07920 | 10-formyl-THF-glu(5) + 4 H2O -> 10-formyl-THF + 4 glutamate | extracellular | 3.4.19.9 | GGH | - Closed in the default model.
MAR07925 | 10-formyl-THF-glu(7) + H2O -> 10-formyl-THF-glu(6) + glutamate | lysosome | 3.4.19.9 | GGH | -
MAR07919 | 10-formyl-THF-glu(6) + H2O -> 10-formyl-THF-glu(5) + glutamate | lysosome | 3.4.19.9 | GGH | -
MAR07916 | 10-formyl-THF-glu(5) + 4 H2O -> 10-formyl-THF + 4 glutamate | lysosome | 3.4.19.9 | GGH | -
MAR08139 | H2O + heptaglutamyl-folate(DHF) -> glutamate + hexaglutamyl-folate(DHF) | extracellular | 3.4.19.9 | GGH | -
MAR08135 | H2O + hexaglutamyl-folate(DHF) -> glutamate + pentaglutamyl-folate(DHF) | extracellular | 3.4.19.9 | GGH | -
MAR08129 | 4 H2O + pentaglutamyl-folate(DHF) -> dihydrofolate + 4 glutamate | extracellular | 3.4.19.9 | GGH | -
MAR08140 | H2O + heptaglutamyl-folate(DHF) -> glutamate + hexaglutamyl-folate(DHF) | lysosome | 3.4.19.9 | GGH | -
MAR08136 | H2O + hexaglutamyl-folate(DHF) -> glutamate + pentaglutamyl-folate(DHF) | lysosome | 3.4.19.9 | GGH | -
MAR08130 | 4 H2O + pentaglutamyl-folate(DHF) -> dihydrofolate + 4 glutamate | lysosome | 3.4.19.9 | GGH | -
MAR08141 | H2O + heptaglutamyl-folate(THF) -> glutamate + hexaglutamyl-folate(THF) | extracellular | 3.4.19.9 | GGH | - Closed in the default model.
MAR08137 | H2O + hexaglutamyl-folate(THF) -> glutamate + pentaglutamyl-folate(THF) | extracellular | 3.4.19.9 | GGH | - Closed in the default model.
MAR08132 | 4 H2O + pentaglutamyl-folate(THF) -> 4 glutamate + THF | extracellular | 3.4.19.9 | GGH | - Closed in the default model.
MAR08142 | H2O + heptaglutamyl-folate(THF) -> glutamate + hexaglutamyl-folate(THF) | lysosome | 3.4.19.9 | GGH | -
MAR08138 | H2O + hexaglutamyl-folate(THF) -> glutamate + pentaglutamyl-folate(THF) | lysosome | 3.4.19.9 | GGH | -
MAR08133 | 4 H2O + pentaglutamyl-folate(THF) -> 4 glutamate + THF | lysosome | 3.4.19.9 | GGH | -
MAR08143 | 5-formyl-THF + ATP -> 5,10-methenyl-THF + ADP + Pi | cytosol | 6.3.3.2 | MTHFS | -
MAR08758 | formate + NAD+ -> CO2 + NADH | cytosol | 1.5.1.6 | ALDH1L2 or ALDH1L1 | - Closed in the default model.

Genes: DLD, GCSH, AMT, GLDC, QDPR, FTCD, DHFR2, DHFR, ALDH1L2, ALDH1L1, MTHFD1, MTHFD2, MTHFD1L, MTHFD2L, MTHFR, MTHFS, FPGS, GGH